A KEGG organism pathway
Organism: Microbacterium paludicola (Prokaryotes > Bacteria > Actinomycetota > Microbacterium)
Genes are placed on KEGG's reference pathway by orthology. The organism may not use every step.

[Reaction sequence 1]
1. Pyruvate => (S)-2-Acetolactate. (S)-2-Acetolactate + CO2 <=> 2 Pyruvate (R00226, EC 2.2.1.6). Catalysed by acetolactate synthase I/II/III large subunit: BO218_03935, BO218_05605, BO218_07700; acetolactate synthase I/III small subunit: BO218_03930.
2. (S)-2-Acetolactate <=> 3-Hydroxy-3-methyl-2-oxobutanoic acid (R05071, EC 1.1.1.86). Catalysed by ketol-acid reductoisomerase: BO218_03925.
3. 3-Hydroxy-3-methyl-2-oxobutanoic acid => (R)-2,3-Dihydroxy-3-methylbutanoate. (R)-2,3-Dihydroxy-3-methylbutanoate + NADP+ <=> 3-Hydroxy-3-methyl-2-oxobutanoic acid + NADPH + H+ (R04440, EC 1.1.1.86). Catalysed by ketol-acid reductoisomerase: BO218_03925.
* Alternative to steps 2-3: (S)-2-Acetolactate => (R)-2,3-Dihydroxy-3-methylbutanoate. (R)-2,3-Dihydroxy-3-methylbutanoate + NADP+ <=> (S)-2-Acetolactate + NADPH + H+ (R04439, EC 1.1.1.86). Catalysed by ketol-acid reductoisomerase: BO218_03925.
4. (R)-2,3-Dihydroxy-3-methylbutanoate => 3-Methyl-2-oxobutanoic acid. (R)-2,3-Dihydroxy-3-methylbutanoate <=> 3-Methyl-2-oxobutanoic acid + H2O (R04441, EC 4.2.1.9). Catalysed by dihydroxy-acid dehydratase: BO218_03940.
5. 3-Methyl-2-oxobutanoic acid <=> L-Valine. L-Valine + 2-Oxoglutarate <=> 3-Methyl-2-oxobutanoic acid + L-Glutamate (R01214, EC 2.6.1.42). Catalysed by branched-chain amino acid aminotransferase: BO218_03885.
6. New starting compound: 2-Oxobutanoate => (S)-2-Aceto-2-hydroxybutanoate. Pyruvate + 2-Oxobutanoate <=> (S)-2-Aceto-2-hydroxybutanoate + CO2 (R08648, EC 2.2.1.6). Catalysed by acetolactate synthase I/II/III large subunit: BO218_03935, BO218_05605, BO218_07700; acetolactate synthase I/III small subunit: BO218_03930.
7. (S)-2-Aceto-2-hydroxybutanoate <=> (R)-3-Hydroxy-3-methyl-2-oxopentanoate (R05069, EC 1.1.1.86). Catalysed by ketol-acid reductoisomerase: BO218_03925.
8. (R)-3-Hydroxy-3-methyl-2-oxopentanoate => (R)-2,3-Dihydroxy-3-methylpentanoate. (R)-2,3-Dihydroxy-3-methylpentanoate + NADP+ <=> (R)-3-Hydroxy-3-methyl-2-oxopentanoate + NADPH + H+ (R05068, EC 1.1.1.86). Catalysed by ketol-acid reductoisomerase: BO218_03925.
9. (R)-2,3-Dihydroxy-3-methylpentanoate => (S)-3-Methyl-2-oxopentanoic acid. (R)-2,3-Dihydroxy-3-methylpentanoate <=> (S)-3-Methyl-2-oxopentanoic acid + H2O (R05070, EC 4.2.1.9). Catalysed by dihydroxy-acid dehydratase: BO218_03940.
10. (S)-3-Methyl-2-oxopentanoic acid <=> L-Isoleucine. L-Isoleucine + 2-Oxoglutarate <=> (S)-3-Methyl-2-oxopentanoic acid + L-Glutamate (R02199, EC 2.6.1.42). Catalysed by branched-chain amino acid aminotransferase: BO218_03885.

[Reaction sequence 2]
1. L-Aspartate => 4-Phospho-L-aspartate. ATP + L-Aspartate <=> ADP + 4-Phospho-L-aspartate (R00480, EC 2.7.2.4). Catalysed by aspartate kinase: BO218_00035, BO218_15990.
2. 4-Phospho-L-aspartate => L-Aspartate 4-semialdehyde. L-Aspartate 4-semialdehyde + Orthophosphate + NADP+ <=> 4-Phospho-L-aspartate + NADPH + H+ (R02291, EC 1.2.1.11). Catalysed by aspartate-semialdehyde dehydrogenase: BO218_00055, BO218_16010.
3. L-Aspartate 4-semialdehyde => (2S,4S)-4-Hydroxy-2,3,4,5-tetrahydrodipicolinate. L-Aspartate 4-semialdehyde + Pyruvate <=> (2S,4S)-4-Hydroxy-2,3,4,5-tetrahydrodipicolinate + H2O (R10147, EC 4.3.3.7). Catalysed by 4-hydroxy-tetrahydrodipicolinate synthase: BO218_05950.
4. (2S,4S)-4-Hydroxy-2,3,4,5-tetrahydrodipicolinate => 2,3,4,5-Tetrahydrodipicolinate. 2,3,4,5-Tetrahydrodipicolinate + NAD+ + H2O <=> (2S,4S)-4-Hydroxy-2,3,4,5-tetrahydrodipicolinate + NADH + H+ (R04198, EC 1.17.1.8). Catalysed by 4-hydroxy-tetrahydrodipicolinate reductase: BO218_05990. Alternatively: 2,3,4,5-Tetrahydrodipicolinate + NADP+ + H2O <=> (2S,4S)-4-Hydroxy-2,3,4,5-tetrahydrodipicolinate + NADPH + H+ (R04199, EC 1.17.1.8). Catalysed by 4-hydroxy-tetrahydrodipicolinate reductase: BO218_05990.
5. 2,3,4,5-Tetrahydrodipicolinate => N-Succinyl-2-L-amino-6-oxoheptanedioate. Succinyl-CoA + 2,3,4,5-Tetrahydrodipicolinate + H2O <=> CoA + N-Succinyl-2-L-amino-6-oxoheptanedioate (R04365, EC 2.3.1.117). Catalysed by 2,3,4,5-tetrahydropyridine-2,6-dicarboxylate N-succinyltransferase: BO218_02305.
6. N-Succinyl-2-L-amino-6-oxoheptanedioate => N-Succinyl-LL-2,6-diaminoheptanedioate. N-Succinyl-LL-2,6-diaminoheptanedioate + 2-Oxoglutarate <=> N-Succinyl-2-L-amino-6-oxoheptanedioate + L-Glutamate (R04475, EC 2.6.1.17). Catalysed by acetylornithine/N-succinyldiaminopimelate aminotransferase: BO218_05725; N-succinyldiaminopimelate aminotransferase: BO218_04240.
7. N-Succinyl-LL-2,6-diaminoheptanedioate => LL-2,6-Diaminoheptanedioate. N-Succinyl-LL-2,6-diaminoheptanedioate + H2O <=> Succinate + LL-2,6-Diaminoheptanedioate (R02734, EC 3.5.1.18). Catalysed by succinyl-diaminopimelate desuccinylase: BO218_02310.
8. LL-2,6-Diaminoheptanedioate <=> meso-2,6-Diaminoheptanedioate (R02735, EC 5.1.1.7). Catalysed by diaminopimelate epimerase: BO218_05885.
9. meso-2,6-Diaminoheptanedioate => L-Lysine. meso-2,6-Diaminoheptanedioate <=> L-Lysine + CO2 (R00451, EC 4.1.1.20). Catalysed by diaminopimelate decarboxylase: BO218_15600.

[Reaction sequence 3 (genes listed for only part of it)]
1. L-Aspartate => 4-Phospho-L-aspartate. Reaction R00480 (BO218_00035, BO218_15990), as in step 1 of reaction sequence 2.
2. 4-Phospho-L-aspartate => L-Aspartate 4-semialdehyde. Reaction R02291 (BO218_00055, BO218_16010), as in step 2 of reaction sequence 2.
3. L-Aspartate 4-semialdehyde => L-Homoserine. L-Homoserine + NAD+ <=> L-Aspartate 4-semialdehyde + NADH + H+ (R01773, EC 1.1.1.3). Catalysed by homoserine dehydrogenase: BO218_15605. Alternatively: L-Homoserine + NADP+ <=> L-Aspartate 4-semialdehyde + NADPH + H+ (R01775, EC 1.1.1.3). Catalysed by homoserine dehydrogenase: BO218_15605.
4. L-Homoserine => O-Succinyl-L-homoserine. Succinyl-CoA + L-Homoserine <=> CoA + O-Succinyl-L-homoserine (R01777, EC 2.3.1.46). Catalysed by homoserine O-acetyltransferase/O-succinyltransferase: BO218_15310.
5. O-Succinyl-L-homoserine => L-Cystathionine. O-Succinyl-L-homoserine + L-Cysteine <=> L-Cystathionine + Succinate (R03260, EC 2.5.1.48). Catalysed by cystathionine gamma-synthase: BO218_07585.
6. From the product of step 3: L-Homoserine => O-Phospho-L-homoserine. ATP + L-Homoserine <=> ADP + O-Phospho-L-homoserine (R01771, EC 2.7.1.39). Catalysed by homoserine kinase: BO218_15615.
7. O-Phospho-L-homoserine => L-Cystathionine. Reaction R13363. No gene is listed for this step.
8. L-Cystathionine => L-Homocysteine. L-Cystathionine + H2O <=> L-Homocysteine + Ammonia + Pyruvate (R01286, EC 4.4.1.13). Catalysed by cysteine-S-conjugate beta-lyase: BO218_04945.
9. L-Homocysteine => L-Methionine. 5-Methyltetrahydropteroyltri-L-glutamate + L-Homocysteine <=> Tetrahydropteroyltri-L-glutamate + L-Methionine (R04405, EC 2.1.1.14). Catalysed by 5-methyltetrahydropteroyltriglutamate--homocysteine methyltransferase: BO218_04130, BO218_08920.

[Reaction sequence 4]
1. 5-Phospho-alpha-D-ribose 1-diphosphate => 1-(5-Phospho-D-ribosyl)-ATP. 1-(5-Phospho-D-ribosyl)-ATP + Diphosphate <=> ATP + 5-Phospho-alpha-D-ribose 1-diphosphate (R01071, EC 2.4.2.17). Catalysed by ATP phosphoribosyltransferase: BO218_02545.
2. 1-(5-Phospho-D-ribosyl)-ATP => Phosphoribosyl-AMP. 1-(5-Phospho-D-ribosyl)-ATP + H2O <=> Phosphoribosyl-AMP + Diphosphate (R04035, EC 3.6.1.31). Catalysed by phosphoribosyl-ATP pyrophosphohydrolase: BO218_02540.
3. Phosphoribosyl-AMP => 5-(5-Phospho-D-ribosylaminoformimino)-1-(5-phosphoribosyl)-imidazole-4-carboxamide. Phosphoribosyl-AMP + H2O <=> 5-(5-Phospho-D-ribosylaminoformimino)-1-(5-phosphoribosyl)-imidazole-4-carboxamide (R04037, EC 3.5.4.19). Catalysed by phosphoribosyl-AMP cyclohydrolase: BO218_02555.
4. 5-(5-Phospho-D-ribosylaminoformimino)-1-(5-phosphoribosyl)-imidazole-4-carboxamide <=> N-(5'-Phospho-D-1'-ribulosylformimino)-5-amino-1-(5''-phospho-D-ribosyl)-4-imidazolecarboxamide (R04640, EC 5.3.1.16). Catalysed by phosphoribosyl isomerase A: BO218_05840.
5. N-(5'-Phospho-D-1'-ribulosylformimino)-5-amino-1-(5''-phospho-D-ribosyl)-4-imidazolecarboxamide => D-erythro-1-(Imidazol-4-yl)glycerol 3-phosphate. N-(5'-Phospho-D-1'-ribulosylformimino)-5-amino-1-(5''-phospho-D-ribosyl)-4-imidazolecarboxamide + L-Glutamine <=> D-erythro-1-(Imidazol-4-yl)glycerol 3-phosphate + 1-(5'-Phosphoribosyl)-5-amino-4-imidazolecarboxamide + L-Glutamate (R04558, EC 4.3.2.10). Catalysed by imidazole glycerol-phosphate synthase subunit HisF: BO218_02550; imidazole glycerol-phosphate synthase subunit HisH: BO218_05845.
6. D-erythro-1-(Imidazol-4-yl)glycerol 3-phosphate => 3-(Imidazol-4-yl)-2-oxopropyl phosphate. D-erythro-1-(Imidazol-4-yl)glycerol 3-phosphate <=> 3-(Imidazol-4-yl)-2-oxopropyl phosphate + H2O (R03457, EC 4.2.1.19). Catalysed by imidazoleglycerol-phosphate dehydratase: BO218_05850.
7. 3-(Imidazol-4-yl)-2-oxopropyl phosphate => L-Histidinol phosphate. L-Histidinol phosphate + 2-Oxoglutarate <=> 3-(Imidazol-4-yl)-2-oxopropyl phosphate + L-Glutamate (R03243, EC 2.6.1.9). Catalysed by histidinol-phosphate aminotransferase: BO218_05855, BO218_11820.
8. L-Histidinol phosphate => L-Histidinol. L-Histidinol phosphate + H2O <=> L-Histidinol + Orthophosphate (R03013, EC 3.1.3.15). Catalysed by histidinol-phosphatase: BO218_03975.
9. L-Histidinol => L-Histidinal. L-Histidinol + NAD+ <=> L-Histidinal + NADH + H+ (R03012, EC 1.1.1.23). Catalysed by histidinol dehydrogenase: BO218_05210.
10. L-Histidinal => L-Histidine. L-Histidinal + H2O + NAD+ <=> L-Histidine + NADH + H+ (R01163, EC 1.1.1.23). Catalysed by histidinol dehydrogenase: BO218_05210.

[Reaction sequence 5]
1. Glycerone phosphate <=> D-Glyceraldehyde 3-phosphate. D-Glyceraldehyde 3-phosphate <=> Glycerone phosphate (R01015, EC 5.3.1.1). Catalysed by triosephosphate isomerase (TIM): BO218_05030, BO218_08370, BO218_09885.
2. D-Glyceraldehyde 3-phosphate <=> 3-Phospho-D-glyceroyl phosphate. D-Glyceraldehyde 3-phosphate + Orthophosphate + NAD+ <=> 3-Phospho-D-glyceroyl phosphate + NADH + H+ (R01061, EC 1.2.1.12). Catalysed by glyceraldehyde 3-phosphate dehydrogenase (phosphorylating): BO218_05040.
3. 3-Phospho-D-glyceroyl phosphate <=> 3-Phospho-D-glycerate. ATP + 3-Phospho-D-glycerate <=> ADP + 3-Phospho-D-glyceroyl phosphate (R01512, EC 2.7.2.3). Catalysed by phosphoglycerate kinase: BO218_05035.
4. 3-Phospho-D-glycerate <=> 2-Phospho-D-glycerate. 2-Phospho-D-glycerate <=> 3-Phospho-D-glycerate (R01518, EC 5.4.2.11). Catalysed by 2,3-bisphosphoglycerate-dependent phosphoglycerate mutase: BO218_00645.
5. 2-Phospho-D-glycerate <=> Phosphoenolpyruvate. 2-Phospho-D-glycerate <=> Phosphoenolpyruvate + H2O (R00658, EC 4.2.1.11). Catalysed by enolase 1/2/3: BO218_01930.
6. Phosphoenolpyruvate => Pyruvate. ATP + Pyruvate <=> ADP + Phosphoenolpyruvate (R00200, EC 2.7.1.40). Catalysed by pyruvate kinase: BO218_02600.

[Reaction sequence 6]
1. L-Glutamate => N-Acetyl-L-glutamate. Acetyl-CoA + L-Glutamate <=> CoA + N-Acetyl-L-glutamate (R00259, EC 2.3.1.1). Catalysed by amino-acid N-acetyltransferase: BO218_12440; glutamate N-acetyltransferase / amino-acid N-acetyltransferase: BO218_05735.
2. N-Acetyl-L-glutamate => N-Acetyl-L-glutamate 5-phosphate. ATP + N-Acetyl-L-glutamate <=> ADP + N-Acetyl-L-glutamate 5-phosphate (R02649, EC 2.7.2.8). Catalysed by acetylglutamate kinase: BO218_05730.
3. N-Acetyl-L-glutamate 5-phosphate => N-Acetyl-L-glutamate 5-semialdehyde. N-Acetyl-L-glutamate 5-semialdehyde + Orthophosphate + NADP+ <=> N-Acetyl-L-glutamate 5-phosphate + NADPH + H+ (R03443, EC 1.2.1.38). Catalysed by N-acetyl-gamma-glutamyl-phosphate reductase: BO218_05740.
4. N-Acetyl-L-glutamate 5-semialdehyde => N-Acetylornithine. N-Acetylornithine + 2-Oxoglutarate <=> N-Acetyl-L-glutamate 5-semialdehyde + L-Glutamate (R02283, EC 2.6.1.11). Catalysed by acetylornithine/N-succinyldiaminopimelate aminotransferase: BO218_05725.
5. N-Acetylornithine => L-Ornithine. N-Acetylornithine + L-Glutamate <=> L-Ornithine + N-Acetyl-L-glutamate (R02282, EC 2.3.1.35). Catalysed by glutamate N-acetyltransferase / amino-acid N-acetyltransferase: BO218_05735.

[Reaction sequence 7]
1. D-Fructose 6-phosphate + D-Glyceraldehyde 3-phosphate <=> D-Erythrose 4-phosphate + D-Xylulose 5-phosphate (R01067, EC 2.2.1.1). Catalysed by transketolase: BO218_00285, BO218_04990, BO218_12890, BO218_12895.
2. D-Erythrose 4-phosphate + D-Fructose 6-phosphate <=> Sedoheptulose 7-phosphate + D-Glyceraldehyde 3-phosphate. Sedoheptulose 7-phosphate + D-Glyceraldehyde 3-phosphate <=> D-Erythrose 4-phosphate + D-Fructose 6-phosphate (R08575, EC 2.2.1.2). Catalysed by transaldolase: BO218_04995.
3. Sedoheptulose 7-phosphate + D-Glyceraldehyde 3-phosphate <=> D-Ribose 5-phosphate + D-Xylulose 5-phosphate (R01641, EC 2.2.1.1). Catalysed by transketolase: BO218_00285, BO218_04990, BO218_12890, BO218_12895.
4. D-Xylulose 5-phosphate <=> D-Ribulose 5-phosphate. D-Ribulose 5-phosphate <=> D-Xylulose 5-phosphate (R01529, EC 5.1.3.1). Catalysed by ribulose-phosphate 3-epimerase: BO218_02535.
5. D-Ribulose 5-phosphate <=> D-Ribose 5-phosphate. D-Ribose 5-phosphate <=> D-Ribulose 5-phosphate (R01056, EC 5.3.1.6). Catalysed by ribose 5-phosphate isomerase B: BO218_03190, BO218_08365, BO218_09880.

[Reaction sequence 8]
1. 3-Phospho-D-glycerate <=> 3-Phosphonooxypyruvate. 3-Phospho-D-glycerate + NAD+ <=> 3-Phosphonooxypyruvate + NADH + H+ (R01513, EC 1.1.1.95). Catalysed by D-3-phosphoglycerate dehydrogenase / 2-oxoglutarate reductase: BO218_03905, BO218_11590.
2. 3-Phosphonooxypyruvate <=> O-Phospho-L-serine. O-Phospho-L-serine + 2-Oxoglutarate <=> 3-Phosphonooxypyruvate + L-Glutamate (R04173, EC 2.6.1.52). Catalysed by phosphoserine aminotransferase: BO218_00890.
3. O-Phospho-L-serine => L-Serine. O-Phospho-L-serine + H2O <=> L-Serine + Orthophosphate (R00582, EC 3.1.3.3). Catalysed by phosphoserine phosphatase: BO218_04880.

[Reaction sequence 9]
1. Oxaloacetate + Acetyl-CoA => Citrate. Citrate + CoA <=> Acetyl-CoA + H2O + Oxaloacetate (R00351, EC 2.3.3.1). Catalysed by citrate synthase: BO218_02290.
2. Citrate => Isocitrate. Citrate <=> cis-Aconitate + H2O (R01325, EC 4.2.1.3). Catalysed by aconitate hydratase: acnA (BO218_04570). Then: Isocitrate <=> cis-Aconitate + H2O (R01900, EC 4.2.1.3). Catalysed by aconitate hydratase: acnA. Alternatively: Citrate <=> Isocitrate (R01324, EC 4.2.1.3). Catalysed by aconitate hydratase: acnA.
3. Isocitrate => 2-Oxoglutarate. Isocitrate + NADP+ <=> Oxalosuccinate + NADPH + H+ (R01899, EC 1.1.1.42). Catalysed by isocitrate dehydrogenase: BO218_14510. Then: Oxalosuccinate <=> 2-Oxoglutarate + CO2 (R00268, EC 1.1.1.42). Catalysed by isocitrate dehydrogenase: BO218_14510. Alternatively: Isocitrate + NADP+ <=> 2-Oxoglutarate + CO2 + NADPH + H+ (R00267, EC 1.1.1.42). Catalysed by isocitrate dehydrogenase: BO218_14510.

[Reaction sequence 10]
1. L-Glutamate => L-Glutamyl 5-phosphate. ATP + L-Glutamate <=> ADP + L-Glutamyl 5-phosphate (R00239, EC 2.7.2.11). Catalysed by glutamate 5-kinase: BO218_03020.
2. L-Glutamyl 5-phosphate => L-Glutamate 5-semialdehyde. L-Glutamate 5-semialdehyde + Orthophosphate + NADP+ <=> L-Glutamyl 5-phosphate + NADPH + H+ (R03313, EC 1.2.1.41). Catalysed by glutamate-5-semialdehyde dehydrogenase: BO218_03015.
3. L-Glutamate 5-semialdehyde => (S)-1-Pyrroline-5-carboxylate. L-Glutamate 5-semialdehyde <=> (S)-1-Pyrroline-5-carboxylate + H2O (R03314). Non-enzymatic.
4. (S)-1-Pyrroline-5-carboxylate => L-Proline. L-Proline + NADP+ <=> (S)-1-Pyrroline-5-carboxylate + NADPH + H+ (R01251, EC 1.5.1.2). Catalysed by pyrroline-5-carboxylate reductase: BO218_07210.

[Reaction sequence 11]
1. Carbamoyl phosphate + L-Ornithine => L-Citrulline. Carbamoyl phosphate + L-Ornithine <=> Orthophosphate + L-Citrulline (R01398, EC 2.1.3.3). Catalysed by ornithine carbamoyltransferase: BO218_05720.
2. L-Citrulline + L-Aspartate => N-(L-Arginino)succinate. ATP + L-Citrulline + L-Aspartate <=> AMP + Diphosphate + N-(L-Arginino)succinate (R01954, EC 6.3.4.5). Catalysed by argininosuccinate synthase: BO218_10675.
3. N-(L-Arginino)succinate => L-Arginine + Fumarate. N-(L-Arginino)succinate <=> Fumarate + L-Arginine (R01086, EC 4.3.2.1). Catalysed by argininosuccinate lyase: BO218_05710.

[Reaction sequence 12]
1. L-Serine => O-Acetyl-L-serine. L-Serine + Acetyl-CoA <=> O-Acetyl-L-serine + CoA (R00586, EC 2.3.1.30). Catalysed by serine O-acetyltransferase: BO218_15630.
2. O-Acetyl-L-serine + Hydrogen sulfide => L-Cysteine. O-Acetyl-L-serine + Hydrogen sulfide <=> L-Cysteine + Acetate (R00897, EC 2.5.1.47). Catalysed by cysteine synthase: BO218_15635.

[Reaction sequence 13 (genes listed for only part of it)]
1. Phosphoenolpyruvate + D-Erythrose 4-phosphate => 2-Dehydro-3-deoxy-D-arabino-heptonate 7-phosphate. Phosphoenolpyruvate + D-Erythrose 4-phosphate + H2O <=> 2-Dehydro-3-deoxy-D-arabino-heptonate 7-phosphate + Orthophosphate (R01826, EC 2.5.1.54). Catalysed by 3-deoxy-7-phosphoheptulonate synthase: BO218_05355.
2. 2-Dehydro-3-deoxy-D-arabino-heptonate 7-phosphate => 3-Dehydroquinate. 2-Dehydro-3-deoxy-D-arabino-heptonate 7-phosphate <=> 3-Dehydroquinate + Orthophosphate (R03083, EC 4.2.3.4). Catalysed by 3-dehydroquinate synthase: BO218_04320.
3. 3-Dehydroquinate => 3-Dehydroshikimate. 3-Dehydroquinate <=> 3-Dehydroshikimate + H2O (R03084, EC 4.2.1.10). Catalysed by 3-dehydroquinate dehydratase II: BO218_04315.
4. 3-Dehydroshikimate => Shikimate. Reaction R02413. No gene is listed for this step.
5. Shikimate => Shikimate 3-phosphate. ATP + Shikimate <=> ADP + Shikimate 3-phosphate (R02412, EC 2.7.1.71). Catalysed by shikimate kinase: BO218_04325.
6. Shikimate 3-phosphate => 5-O-(1-Carboxyvinyl)-3-phosphoshikimate. Phosphoenolpyruvate + Shikimate 3-phosphate <=> Orthophosphate + 5-O-(1-Carboxyvinyl)-3-phosphoshikimate (R03460, EC 2.5.1.19). Catalysed by 3-phosphoshikimate 1-carboxyvinyltransferase: BO218_15245.
7. 5-O-(1-Carboxyvinyl)-3-phosphoshikimate => Chorismate. 5-O-(1-Carboxyvinyl)-3-phosphoshikimate <=> Chorismate + Orthophosphate (R01714, EC 4.2.3.5). Catalysed by chorismate synthase: BO218_04330.

[Reaction sequence 14 (genes listed for only part of it)]
1. Chorismate => Anthranilate. Reaction R00985 or R00986. No gene is listed for this step.
2. Anthranilate => N-(5-Phospho-D-ribosyl)anthranilate. N-(5-Phospho-D-ribosyl)anthranilate + Diphosphate <=> Anthranilate + 5-Phospho-alpha-D-ribose 1-diphosphate (R01073, EC 2.4.2.18). Catalysed by anthranilate phosphoribosyltransferase: BO218_05140.
3. N-(5-Phospho-D-ribosyl)anthranilate <=> 1-(2-Carboxyphenylamino)-1-deoxy-D-ribulose 5-phosphate (R03509, EC 5.3.1.24). Catalysed by phosphoribosyl isomerase A: BO218_05840.
4. 1-(2-Carboxyphenylamino)-1-deoxy-D-ribulose 5-phosphate => Indoleglycerol phosphate. 1-(2-Carboxyphenylamino)-1-deoxy-D-ribulose 5-phosphate <=> Indoleglycerol phosphate + CO2 + H2O (R03508, EC 4.1.1.48). Catalysed by indole-3-glycerol phosphate synthase: BO218_02570.
5. Indoleglycerol phosphate => L-Tryptophan. L-Serine + Indoleglycerol phosphate <=> L-Tryptophan + D-Glyceraldehyde 3-phosphate + H2O (R02722, EC 4.2.1.20). Catalysed by tryptophan synthase alpha chain: BO218_02580; tryptophan synthase beta chain: BO218_02575.

[Reaction sequence 15]
1. Chorismate <=> Prephenate (R01715, EC 5.4.99.5). Catalysed by chorismate mutase: BO218_10420.
2. Prephenate => Phenylpyruvate. Prephenate <=> Phenylpyruvate + H2O + CO2 (R01373, EC 4.2.1.51). Catalysed by prephenate dehydratase: BO218_07890.
3. Phenylpyruvate => L-Phenylalanine. L-Phenylalanine + 2-Oxoglutarate <=> Phenylpyruvate + L-Glutamate (R00694, EC 2.6.1.1, 2.6.1.9). Catalysed by aspartate aminotransferase: BO218_06855; histidinol-phosphate aminotransferase: BO218_05855, BO218_11820.

[Reaction sequence 16]
1. Chorismate => Prephenate. Reaction R01715 (BO218_10420), as in step 1 of reaction sequence 15.
2. Prephenate => 3-(4-Hydroxyphenyl)pyruvate. Prephenate + NAD+ <=> 3-(4-Hydroxyphenyl)pyruvate + CO2 + NADH + H+ (R01728, EC 1.3.1.12). Catalysed by prephenate dehydrogenase: BO218_14135.
3. 3-(4-Hydroxyphenyl)pyruvate => L-Tyrosine. L-Tyrosine + 2-Oxoglutarate <=> 3-(4-Hydroxyphenyl)pyruvate + L-Glutamate (R00734, EC 2.6.1.1, 2.6.1.9). Catalysed by aspartate aminotransferase: BO218_06855; histidinol-phosphate aminotransferase: BO218_05855, BO218_11820.

[Reaction sequence 17 (genes listed for only part of it)]
1. Pyruvate => (R)-2-Methylmalate. Reaction R07399. No gene is listed for this step.
2. (R)-2-Methylmalate => 2-Methylmaleate. (R)-2-Methylmalate <=> 2-Methylmaleate + H2O (R03896, EC 4.2.1.35). Catalysed by 3-isopropylmalate/(R)-2-methylmalate dehydratase large subunit: BO218_03770; 3-isopropylmalate/(R)-2-methylmalate dehydratase small subunit: BO218_03765.
3. 2-Methylmaleate => D-erythro-3-Methylmalate. 2-Methylmaleate + H2O <=> D-erythro-3-Methylmalate (R03898, EC 4.2.1.35). Catalysed by 3-isopropylmalate/(R)-2-methylmalate dehydratase large subunit: BO218_03770; 3-isopropylmalate/(R)-2-methylmalate dehydratase small subunit: BO218_03765.
4. D-erythro-3-Methylmalate => 2-Oxobutanoate. 2-Oxobutanoate + CO2 + NADH + H+ <=> D-erythro-3-Methylmalate + NAD+ (R00994, EC 1.1.1.85). Catalysed by 3-isopropylmalate dehydrogenase: BO218_03890.

[Reaction sequence 18 (genes listed for only part of it)]
1. L-Methionine => S-Adenosyl-L-methionine. Orthophosphate + Diphosphate + S-Adenosyl-L-methionine <=> ATP + L-Methionine + H2O (R00177, EC 2.5.1.6). Catalysed by S-adenosylmethionine synthetase: BO218_02515.
2. S-Adenosyl-L-methionine => S-Adenosyl-L-homocysteine. Reaction R10404. No gene is listed for this step.
3. S-Adenosyl-L-homocysteine => S-Ribosyl-L-homocysteine. S-Adenosyl-L-homocysteine + H2O <=> S-Ribosyl-L-homocysteine + Adenine (R00194, EC 3.2.2.9). Catalysed by adenosylhomocysteine nucleosidase: BO218_07245.
4. S-Ribosyl-L-homocysteine => L-Homocysteine. S-Ribosyl-L-homocysteine <=> (S)-4,5-Dihydroxypentane-2,3-dione + L-Homocysteine (R01291, EC 4.4.1.21). Catalysed by S-ribosylhomocysteine lyase: BO218_07450.
5. L-Homocysteine => L-Cystathionine. Reaction R10305. No gene is listed for this step.
6. L-Cystathionine => L-Cysteine. Reaction R01001. No gene is listed for this step.

[Reaction sequence 19 (genes listed for only part of it)]
1. D-Ribulose 5-phosphate + Formaldehyde <=> D-arabino-Hex-3-ulose 6-phosphate. Reaction R05338. No gene is listed for this step.
2. D-arabino-Hex-3-ulose 6-phosphate <=> D-Fructose 6-phosphate. Reaction R05339. No gene is listed for this step.
3. D-Fructose 6-phosphate <=> D-Fructose 1,6-bisphosphate. ATP + D-Fructose 6-phosphate <=> ADP + D-Fructose 1,6-bisphosphate (R00756, EC 2.7.1.11). Catalysed by ATP-dependent phosphofructokinase / diphosphate-dependent phosphofructokinase: BO218_15980.
4. D-Fructose 1,6-bisphosphate <=> D-Glyceraldehyde 3-phosphate. D-Fructose 1,6-bisphosphate <=> Glycerone phosphate + D-Glyceraldehyde 3-phosphate (R01068, EC 4.1.2.13). Catalysed by fructose-bisphosphate aldolase, class II: BO218_02060.

[Further reactions]
* L-Threonine => 2-Oxobutanoate. L-Threonine <=> 2-Oxobutanoate + Ammonia (R00996, EC 4.3.1.19). Catalysed by threonine dehydratase: BO218_01980.
* L-Arginine => L-Ornithine + Urea. L-Arginine + H2O <=> L-Ornithine + Urea (R00551, EC 3.5.3.1). Catalysed by arginase: BO218_15410.
* O-Phospho-L-homoserine => L-Threonine. O-Phospho-L-homoserine + H2O <=> L-Threonine + Orthophosphate (R01466, EC 4.2.3.1). Catalysed by threonine synthase: BO218_00040, BO218_15610, BO218_15995.
* L-Arogenate => L-Phenylalanine. L-Arogenate <=> L-Phenylalanine + H2O + CO2 (R00691, EC 4.2.1.51). Catalysed by prephenate dehydratase: BO218_07890.
* L-Serine + L-Homocysteine => L-Cystathionine. L-Serine + L-Homocysteine <=> L-Cystathionine + H2O (R01290, EC 4.2.1.22). Catalysed by cystathionine beta-synthase: BO218_07590.
* D-Ribose 5-phosphate => 5-Phospho-alpha-D-ribose 1-diphosphate. ATP + D-Ribose 5-phosphate <=> AMP + 5-Phospho-alpha-D-ribose 1-diphosphate (R01049, EC 2.7.6.1). Catalysed by ribose-phosphate pyrophosphokinase: BO218_01785.
* Pyruvate => Oxaloacetate. ATP + Pyruvate + HCO3- <=> ADP + Orthophosphate + Oxaloacetate (R00344, EC 6.4.1.1). Catalysed by pyruvate carboxylase: BO218_05385.
* 3-Methyl-2-oxobutanoic acid => alpha-Isopropylmalate. alpha-Isopropylmalate + CoA <=> Acetyl-CoA + 3-Methyl-2-oxobutanoic acid + H2O (R01213, EC 2.3.3.13). Catalysed by 2-isopropylmalate synthase: BO218_00970, BO218_02835.
* alpha-Isopropylmalate => (2R,3S)-3-Isopropylmalate. (2R,3S)-3-Isopropylmalate <=> alpha-Isopropylmalate (R10170, EC 4.2.1.33). Catalysed by 3-isopropylmalate/(R)-2-methylmalate dehydratase large subunit: BO218_03770; 3-isopropylmalate/(R)-2-methylmalate dehydratase small subunit: BO218_03765.
* (2R,3S)-3-Isopropylmalate => 4-Methyl-2-oxopentanoate. (2R,3S)-3-Isopropylmalate + NAD+ <=> 4-Methyl-2-oxopentanoate + CO2 + NADH + H+ (R10052, EC 1.1.1.85). Catalysed by 3-isopropylmalate dehydrogenase: BO218_03890.
* L-Aspartate <=> Oxaloacetate. L-Aspartate + 2-Oxoglutarate <=> Oxaloacetate + L-Glutamate (R00355, EC 2.6.1.1). Catalysed by aspartate aminotransferase: BO218_06855.
* L-Glutamate => L-Glutamine. ATP + L-Glutamate + Ammonia <=> ADP + Orthophosphate + L-Glutamine (R00253, EC 6.3.1.2). Catalysed by glutamine synthetase: BO218_04680, BO218_04710.
* L-Glutamine => L-Glutamate. 2 L-Glutamate + NADP+ <=> L-Glutamine + 2-Oxoglutarate + NADPH + H+ (R00114, EC 1.4.1.13). Catalysed by glutamate synthase (NADPH) large chain: BO218_02590; glutamate synthase (NADPH) small chain: gltD (BO218_02595).
* L-Threonine <=> Glycine. L-Threonine <=> Glycine + Acetaldehyde (R00751, EC 4.1.2.48). Catalysed by threonine aldolase: BO218_12880.
* Glycine <=> L-Serine. 5,10-Methylenetetrahydrofolate + Glycine + H2O <=> Tetrahydrofolate + L-Serine (R00945, EC 2.1.2.1). Catalysed by glycine hydroxymethyltransferase: BO218_14575.
* L-Serine => Pyruvate. L-Serine <=> Pyruvate + Ammonia (R00220, EC 4.3.1.17, 4.3.1.19). Catalysed by L-serine dehydratase: BO218_07500; threonine dehydratase: BO218_01980.
* 2-Oxoglutarate <=> L-Glutamate. L-Alanine + 2-Oxoglutarate <=> Pyruvate + L-Glutamate (R00258, EC 2.6.1.2). Catalysed by alanine-synthesizing transaminase: BO218_15190.
* (S)-1-Pyrroline-5-carboxylate => L-Proline. L-Proline + NAD+ <=> (S)-1-Pyrroline-5-carboxylate + NADH + H+ (R01248, EC 1.5.1.2). Catalysed by pyrroline-5-carboxylate reductase: BO218_07210.
* O-Phospho-L-serine => L-Cysteine. O-Phospho-L-serine + Hydrogen sulfide <=> L-Cysteine + Orthophosphate (R07274, EC 2.5.1.47). Catalysed by cysteine synthase: BO218_15635.
* L-Histidinol => L-Histidine. L-Histidinol + 2 NAD+ + H2O <=> L-Histidine + 2 NADH + 2 H+ (R01158, EC 1.1.1.23). Catalysed by histidinol dehydrogenase: BO218_05210.
* L-Leucine <=> 4-Methyl-2-oxopentanoate. L-Leucine + 2-Oxoglutarate <=> 4-Methyl-2-oxopentanoate + L-Glutamate (R01090, EC 2.6.1.42). Catalysed by branched-chain amino acid aminotransferase: BO218_03885.

Name of this pathway: Biosynthesis of amino acids - Microbacterium paludicola
KEGG pathway mpal01230
Class: Pathway map

[Modules complete in this genome]
* Valine/isoleucine biosynthesis, pyruvate => valine / 2-oxobutanoate => isoleucine (M00019)
* Serine biosynthesis, glycerate-3P => serine (M00020)
* Cysteine biosynthesis, serine => cysteine (M00021)
* Histidine biosynthesis, PRPP => histidine (M00026)
* Ornithine biosynthesis, glutamate => ornithine (M00028)
* Citrate cycle, first carbon oxidation, oxaloacetate => 2-oxoglutarate (M00010)
* Glycolysis, core module involving three-carbon compounds (M00002)
* PRPP biosynthesis, ribose-5P => PRPP (M00005)
* Pentose phosphate pathway, non-oxidative phase, fructose-6P => ribose-5P (M00007)
* Proline biosynthesis, glutamate => proline (M00015)
* Lysine biosynthesis, succinyl-DAP pathway, aspartate => lysine (M00016)
* Methionine biosynthesis, aspartate => homoserine => methionine (M00017)
* Threonine biosynthesis, aspartate => homoserine => threonine (M00018)
* Isoleucine biosynthesis, threonine => 2-oxobutanoate => isoleucine (M00570)
* Leucine biosynthesis, 2-oxoisovalerate => 2-oxoisocaproate (M00432)
* Arginine biosynthesis, ornithine => arginine (M00844)
